One subsystem of Oscillatoria-nigro-viridis (paromita98/RECONSTRUCTION-OF-GENOME-SCALE-METABOLIC-MODEL), a genome-scale metabolic model of an organism or community that the file does not name: 4 reactions and 1 gene.

1. glutathione gamma-glutamylaminopeptidase, EC 3.4.19.13
   H2O + GSH -> L-Glutamate + Cys-Gly  (cytosol)

2. Arachidonate:oxygen 5-oxidoreductase, EC 1.13.11.34
   O2 + Arachidonate -> 5(S)-HPETE  (cytosol)
   Genes: NC_019729_1_5997995_5999464

3. arachidonate:oxygen 5-oxidoreductase, EC 1.13.11.34
   5(S)-HPETE -> H2O + LTA4  (cytosol)
   Genes: NC_019729_1_5997995_5999464

4. Arachidonate 5-lipoxygenase, EC 1.13.11.34
   O2 + Arachidonate -> H2O + LTA4  (cytosol)
   Genes: NC_019729_1_5997995_5999464

Subsystem: leukotriene biosynthesis